AGORA2 Pseudomonas fragi B25: Fatty acid synthesis
Organism: Pseudomonas fragi B25
124 reactions and 30 genes.
Reactions are grouped by the subsystem they have in other AGORA2 strains.

1. enoyl-[acyl-carrier-protein] reductase (NADH) (n-C10:0) (EAR100x), EC 1.3.1.9
   H+ + NADH + trans-Dec-2-enoyl-[acyl-carrier protein] → Decanoyl-ACP (n-C10:0ACP) + NAD+  (cytoplasm)
   Genes: O5A_RS0116580 or O5A_RS0110385
   MetaNetX MNXR68768

2. 3-oxoacyl-[acyl-carrier-protein] synthase (n-C12:0) (3OAS120), EC 2.3.1.41
   Decanoyl-ACP (n-C10:0ACP) + H+ + Malonyl-[acyl-carrier protein] → 3-Oxododecanoyl-[acyl-carrier protein] + acyl carrier protein + CO2  (cytoplasm)
   Genes: (O5A_RS0104290 and (O5A_RS0112745 or O5A_RS0113070)) or O5A_RS0113265
   MetaNetX MNXR81381

3. 3-oxoacyl-[acyl-carrier-protein] reductase (n-C12:0) (3OAR120), EC 1.1.1.100
   3-Oxododecanoyl-[acyl-carrier protein] + H+ + NADPH ⇌ (R)-3-Hydroxydodecanoyl-[acyl-carrier protein] + NADP+  (cytoplasm)
   Genes: O5A_RS0123075 or O5A_RS0116265 or O5A_RS0110390 or O5A_RS0104280 or O5A_RS0107100 or O5A_RS0122540 or O5A_RS0103430 or O5A_RS0107080 or O5A_RS0111125
   MetaNetX MNXR68184

4. Fatty-acyl-ACP synthase (n-C14:0ACP), reversed (FAS140ACPrev)
   acyl carrier protein + CO2 + H2O + Myristoyl-ACP (n-C14:0ACP) + 2 NADP+ → Dodecanoyl-ACP (n-C12:0ACP) + 3 H+ + Malonyl-[acyl-carrier protein] + 2 NADPH  (cytoplasm)
   MetaNetX MNXR55397

5. 3-oxoacyl-[acyl-carrier-protein] synthase (n-C14:0) (3OAS140), EC 2.3.1.41
   Dodecanoyl-ACP (n-C12:0ACP) + H+ + Malonyl-[acyl-carrier protein] → 3-Oxotetradecanoyl-[acyl-carrier protein] + acyl carrier protein + CO2  (cytoplasm)
   Genes: ((O5A_RS0113070 or O5A_RS0112745) and O5A_RS0104290) or O5A_RS0113265
   MetaNetX MNXR81382

6. 3-oxoacyl-[acyl-carrier-protein] reductase (n-C14:0) (3OAR140), EC 1.1.1.100
   3-Oxotetradecanoyl-[acyl-carrier protein] + H+ + NADPH ⇌ (R)-3-Hydroxytetradecanoyl-[acyl-carrier protein] + NADP+  (cytoplasm)
   Genes: O5A_RS0111125 or O5A_RS0107080 or O5A_RS0103430 or O5A_RS0122540 or O5A_RS0116265 or O5A_RS0123075 or O5A_RS0107100 or O5A_RS0104280 or O5A_RS0110390
   MetaNetX MNXR68185

7. 3-oxoacyl-[acyl-carrier-protein] synthase (n-C10:0) (3OAS100), EC 2.3.1.41
   H+ + Malonyl-[acyl-carrier protein] + Octanoyl-ACP (n-C8:0ACP) → 3-Oxodecanoyl-[acyl-carrier protein] + acyl carrier protein + CO2  (cytoplasm)
   Genes: ((O5A_RS0113070 or O5A_RS0112745) and O5A_RS0104290) or O5A_RS0113265
   MetaNetX MNXR81380

8. 3-oxoacyl-[acyl-carrier-protein] reductase (n-C10:0) (3OAR100), EC 1.1.1.100
   3-Oxodecanoyl-[acyl-carrier protein] + H+ + NADPH ⇌ (R)-3-Hydroxydecanoyl-[acyl-carrier protein] + NADP+  (cytoplasm)
   Genes: O5A_RS0116265 or O5A_RS0123075 or O5A_RS0107100 or O5A_RS0104280 or O5A_RS0110390 or O5A_RS0111125 or O5A_RS0107080 or O5A_RS0103430 or O5A_RS0122540
   MetaNetX MNXR68183

9. 10-methyl-undecanoyl-ACPmalonyl-[acyl-carrier-protein] C-acyltransferase (decarboxylating) (3OAS10M11), EC 2.3.1.41
   10-methyl-undecanoyl-ACP + H+ + Malonyl-[acyl-carrier protein] → 12-methyl-3-oxo-tridecanoyl-ACP + acyl carrier protein + CO2  (cytoplasm)
   Genes: (O5A_RS0112745 or O5A_RS0113070) and O5A_RS0104290
   MetaNetX MNXR47572

10. 12-methyl-3-oxo-tridecanoyl-ACPNADP+ oxidoreductase (3OAR12M13), EC 1.1.1.100
   12-methyl-3-oxo-tridecanoyl-ACP + H+ + NADPH ⇌ 12-methyl-3-hydroxy-tridecanoyl-ACP + NADP+  (cytoplasm)
   Genes: O5A_RS0107100 or O5A_RS0104280 or O5A_RS0110390 or O5A_RS0116265 or O5A_RS0123075 or O5A_RS0111125 or O5A_RS0107080 or O5A_RS0103430 or O5A_RS0122540
   MetaNetX MNXR27700

11. 10-methyl-dodecanoyl-ACPmalonyl-[acyl-carrier-protein] C-acyltransferase (decarboxylating) (3OAS10M12), EC 2.3.1.41
   10-methyl-dodecanoyl-ACP + H+ + Malonyl-[acyl-carrier protein] → 12-methyl-3-oxo-tetra-decanoyl-ACP + acyl carrier protein + CO2  (cytoplasm)
   Genes: O5A_RS0104290 and (O5A_RS0112745 or O5A_RS0113070)
   MetaNetX MNXR47558

12. 12-methyl-3-oxo-tetra-decanoyl-ACPNADP+ oxidoreductase (3OAR12M14), EC 1.1.1.100
   12-methyl-3-oxo-tetra-decanoyl-ACP + H+ + NADPH ⇌ 12-methyl-3-hydroxy-tetra-decanoyl-ACP + NADP+  (cytoplasm)
   Genes: O5A_RS0111125 or O5A_RS0107080 or O5A_RS0103430 or O5A_RS0122540 or O5A_RS0107100 or O5A_RS0104280 or O5A_RS0110390 or O5A_RS0116265 or O5A_RS0123075
   MetaNetX MNXR27650

13. 12-methyl-3-hydroxy-tetra-decanoyl-ACP hydro-lyase (3HAD12M14), EC 4.2.1.59
   12-methyl-3-hydroxy-tetra-decanoyl-ACP → 12-methyl-trans-tetra-dec-2-enoyl-ACP + H2O  (cytoplasm)
   MetaNetX MNXR27651

14. 12-methyl-trans-tetra-dec-2-enoyl-ACPNAD+ oxidoreductase (A-specific) (EAR12M14x), EC 1.3.1.9
   12-methyl-trans-tetra-dec-2-enoyl-ACP + H+ + NADH → 12-methyl-tetra-decanoyl-ACP + NAD+  (cytoplasm)
   Genes: O5A_RS0116580 or O5A_RS0110385
   MetaNetX MNXR27711

15. 12-methyl-tetra-decanoyl-ACPmalonyl-[acyl-carrier-protein] C-acyltransferase (decarboxylating) (3OAS12M14), EC 2.3.1.41
   12-methyl-tetra-decanoyl-ACP + H+ + Malonyl-[acyl-carrier protein] → 14-methyl-3-oxo-hexa-decanoyl-ACP + acyl carrier protein + CO2  (cytoplasm)
   Genes: O5A_RS0104290 and (O5A_RS0113070 or O5A_RS0112745)
   MetaNetX MNXR47559

16. 14-methyl-3-oxo-hexa-decanoyl-ACPNADP+ oxidoreductase (3OAR14M16), EC 1.1.1.100
   14-methyl-3-oxo-hexa-decanoyl-ACP + H+ + NADPH ⇌ 14-methyl-3-hydroxy-hexa-decanoyl-ACP + NADP+  (cytoplasm)
   Genes: O5A_RS0103430 or O5A_RS0122540 or O5A_RS0111125 or O5A_RS0107080 or O5A_RS0104280 or O5A_RS0110390 or O5A_RS0107100 or O5A_RS0123075 or O5A_RS0116265
   MetaNetX MNXR27654

17. 14-methyl-3-hydroxy-hexa-decanoyl-ACP hydro-lyase (3HAD14M16), EC 4.2.1.59
   14-methyl-3-hydroxy-hexa-decanoyl-ACP → 14-methyl-trans-hexa-dec-2-enoyl-ACP + H2O  (cytoplasm)
   MetaNetX MNXR27655

18. 14-methyl-trans-hexa-dec-2-enoyl-ACPNAD+ oxidoreductase (A-specific) (EAR14M16x), EC 1.3.1.9
   14-methyl-trans-hexa-dec-2-enoyl-ACP + H+ + NADH → 14-methyl-hexa-decanoyl-ACP + NAD+  (cytoplasm)
   Genes: O5A_RS0116580 or O5A_RS0110385
   MetaNetX MNXR27712

19. 11-methyl-dodecanoyl-ACPmalonyl-[acyl-carrier-protein] C-acyltransferase (decarboxylating) (3OAS11M12), EC 2.3.1.41
   11-methyl-dodecanoyl-ACP + H+ + Malonyl-[acyl-carrier protein] → 13-methyl-3-oxo-tetra-decanoyl-ACP + acyl carrier protein + CO2  (cytoplasm)
   Genes: (O5A_RS0113070 or O5A_RS0112745) and O5A_RS0104290
   MetaNetX MNXR47565

20. 13-methyl-3-oxo-tetra-decanoyl-ACPNADP+ oxidoreductase (3OAR13M14), EC 1.1.1.100
   13-methyl-3-oxo-tetra-decanoyl-ACP + H+ + NADPH ⇌ 13-methyl-3-hydroxy-tetra-decanoyl-ACP + NADP+  (cytoplasm)
   Genes: O5A_RS0111125 or O5A_RS0107080 or O5A_RS0103430 or O5A_RS0122540 or O5A_RS0107100 or O5A_RS0104280 or O5A_RS0110390 or O5A_RS0116265 or O5A_RS0123075
   MetaNetX MNXR27675

21. 13-methyl-3-hydroxy-tetra-decanoyl-ACP hydro-lyase (3HAD13M14), EC 4.2.1.59
   13-methyl-3-hydroxy-tetra-decanoyl-ACP → 13-methyl-trans-tetra-dec-2-enoyl-ACP + H2O  (cytoplasm)
   MetaNetX MNXR27676

22. 13-methyl-trans-tetra-dec-2-enoyl-ACPNAD+ oxidoreductase (A-specific) (EAR13M14x), EC 1.3.1.9
   13-methyl-trans-tetra-dec-2-enoyl-ACP + H+ + NADH → 13-methyl-tetra-decanoyl-ACP + NAD+  (cytoplasm)
   Genes: O5A_RS0110385 or O5A_RS0116580
   MetaNetX MNXR27717

23. 13-methyl-tetra-decanoyl-ACPmalonyl-[acyl-carrier-protein] C-acyltransferase (decarboxylating) (3OAS13M14), EC 2.3.1.41
   13-methyl-tetra-decanoyl-ACP + H+ + Malonyl-[acyl-carrier protein] → 15-methyl-3-oxo-hexa-decanoyl-ACP + acyl carrier protein + CO2  (cytoplasm)
   Genes: (O5A_RS0113070 or O5A_RS0112745) and O5A_RS0104290
   MetaNetX MNXR47566

24. 15-methyl-3-oxo-hexa-decanoyl-ACPNADP+ oxidoreductase (3OAR15M16), EC 1.1.1.100
   15-methyl-3-oxo-hexa-decanoyl-ACP + H+ + NADPH ⇌ 15-methyl-3-hydroxy-hexa-decanoyl-ACP + NADP+  (cytoplasm)
   Genes: O5A_RS0107100 or O5A_RS0110390 or O5A_RS0104280 or O5A_RS0116265 or O5A_RS0123075 or O5A_RS0107080 or O5A_RS0111125 or O5A_RS0122540 or O5A_RS0103430
   MetaNetX MNXR27679

25. 15-methyl-3-hydroxy-hexa-decanoyl-ACP hydro-lyase (3HAD15M16), EC 4.2.1.59
   15-methyl-3-hydroxy-hexa-decanoyl-ACP → 15-methyl-trans-hexa-dec-2-enoyl-ACP + H2O  (cytoplasm)
   MetaNetX MNXR27680

26. 15-methyl-trans-hexa-dec-2-enoyl-ACPNAD+ oxidoreductase (A-specific) (EAR15M16x), EC 1.3.1.9
   15-methyl-trans-hexa-dec-2-enoyl-ACP + H+ + NADH → 15-methyl-hexa-decanoyl-ACP + NAD+  (cytoplasm)
   Genes: O5A_RS0110385 or O5A_RS0116580
   MetaNetX MNXR27718

27. 12-methyl-tridecanoyl-ACPmalonyl-[acyl-carrier-protein] C-acyltransferase (decarboxylating) (3OAS12M13), EC 2.3.1.41
   12-methyl-tridecanoyl-ACP + H+ + Malonyl-[acyl-carrier protein] → 14-methyl-3-oxo-pentadecanoyl-ACP + acyl carrier protein + CO2  (cytoplasm)
   Genes: O5A_RS0104290 and (O5A_RS0113070 or O5A_RS0112745)
   MetaNetX MNXR47573

28. 14-methyl-3-oxo-pentadecanoyl-ACPNADP+ oxidoreductase (3OAR14M15), EC 1.1.1.100
   14-methyl-3-oxo-pentadecanoyl-ACP + H+ + NADPH ⇌ 14-methyl-3-hydroxy-pentadecanoyl-ACP + NADP+  (cytoplasm)
   Genes: O5A_RS0104280 or O5A_RS0110390 or O5A_RS0107100 or O5A_RS0123075 or O5A_RS0116265 or O5A_RS0103430 or O5A_RS0122540 or O5A_RS0111125 or O5A_RS0107080
   MetaNetX MNXR27704

29. 3-oxoacyl-[acyl-carrier-protein] synthase (n-C16:0) (3OAS160), EC 2.3.1.41
   H+ + Malonyl-[acyl-carrier protein] + Myristoyl-ACP (n-C14:0ACP) → 3-Oxohexadecanoyl-[acyl-carrier protein] + acyl carrier protein + CO2  (cytoplasm)
   Genes: (O5A_RS0104290 and (O5A_RS0112745 or O5A_RS0113070)) or O5A_RS0113265
   MetaNetX MNXR81383

30. 3-oxoacyl-[acyl-carrier-protein] reductase (n-C16:0) (3OAR160), EC 1.1.1.100
   3-Oxohexadecanoyl-[acyl-carrier protein] + H+ + NADPH ⇌ R-3-hydroxypalmitoyl-[acyl-carrier protein] + NADP+  (cytoplasm)
   Genes: O5A_RS0123075 or O5A_RS0116265 or O5A_RS0110390 or O5A_RS0104280 or O5A_RS0107100 or O5A_RS0122540 or O5A_RS0103430 or O5A_RS0107080 or O5A_RS0111125
   MetaNetX MNXR68186

31. 3-oxoacyl-[acyl-carrier-protein] synthase (n-C18:0) (3OAS180), EC 2.3.1.41
   H+ + Malonyl-[acyl-carrier protein] + Palmitoyl-ACP (n-C16:0ACP) → 3-Oxooctadecanoyl-[acyl-carrier protein] + acyl carrier protein + CO2  (cytoplasm)
   Genes: (O5A_RS0112745 or O5A_RS0113070) and O5A_RS0104290
   MetaNetX MNXR79893

32. 3-oxoacyl-[acyl-carrier-protein] reductase (n-C18:0) (3OAR180), EC 1.1.1.100
   3-Oxooctadecanoyl-[acyl-carrier protein] + H+ + NADPH ⇌ (R)-3-Hydroxyoctadecanoyl-[acyl-carrier protein] + NADP+  (cytoplasm)
   Genes: O5A_RS0111125 or O5A_RS0107080 or O5A_RS0103430 or O5A_RS0122540 or O5A_RS0107100 or O5A_RS0104280 or O5A_RS0110390 or O5A_RS0116265 or O5A_RS0123075
   MetaNetX MNXR27735

33. 2-methylpropionyl-ACPmalonyl-[acyl-carrier-protein] C-acyltransferase (decarboxylating) (3OAS2M3), EC 2.3.1.41
   2-methylpropionyl-ACP,isobutyryl-ACP + H+ + Malonyl-[acyl-carrier protein] → 4-methyl-3-oxo-pentanoyl-ACP + acyl carrier protein + CO2  (cytoplasm)
   Genes: O5A_RS0104290 and (O5A_RS0112745 or O5A_RS0113070)
   MetaNetX MNXR47568

34. 4-methyl-3-oxo-pentanoyl-ACPNADP+ oxidoreductase (3OAR4M5), EC 1.1.1.100
   4-methyl-3-oxo-pentanoyl-ACP + H+ + NADPH ⇌ 4-methyl-3-hydroxy-pentanoyl-ACP + NADP+  (cytoplasm)
   Genes: O5A_RS0122540 or O5A_RS0103430 or O5A_RS0107080 or O5A_RS0111125 or O5A_RS0123075 or O5A_RS0116265 or O5A_RS0110390 or O5A_RS0104280 or O5A_RS0107100
   MetaNetX MNXR27684

35. 3-methylbutanoyl-ACPmalonyl-[acyl-carrier-protein] C-acyltransferase (decarboxylating) (3OAS3M4), EC 2.3.1.41
   3-methylbutanoyl-ACP,isovaleryl-ACP + H+ + Malonyl-[acyl-carrier protein] → 5-methyl-3-oxo-hexanoyl-ACP + acyl carrier protein + CO2  (cytoplasm)
   Genes: O5A_RS0104290 and (O5A_RS0112745 or O5A_RS0113070)
   MetaNetX MNXR47561

36. 5-methyl-3-oxo-hexanoyl-ACPNADP+ oxidoreductase (3OAR5M6), EC 1.1.1.100
   5-methyl-3-oxo-hexanoyl-ACP + H+ + NADPH ⇌ 5-methyl-3-hydroxy-hexanoyl-ACP + NADP+  (cytoplasm)
   Genes: O5A_RS0107100 or O5A_RS0104280 or O5A_RS0110390 or O5A_RS0116265 or O5A_RS0123075 or O5A_RS0111125 or O5A_RS0107080 or O5A_RS0103430 or O5A_RS0122540
   MetaNetX MNXR27659

37. 5-methyl-3-hydroxy-hexanoyl-ACP hydro-lyase (3HAD5M6), EC 4.2.1.59
   5-methyl-3-hydroxy-hexanoyl-ACP → 5-methyl-trans-hex-2-enoyl-ACP + H2O  (cytoplasm)
   MetaNetX MNXR27660

38. 5-methyl-trans-hex-2-enoyl-ACPNAD+ oxidoreductase (A-specific) (EAR5M6x), EC 1.3.1.9
   5-methyl-trans-hex-2-enoyl-ACP + H+ + NADH → 5-methyl-hexanoyl-ACP + NAD+  (cytoplasm)
   Genes: O5A_RS0110385 or O5A_RS0116580
   MetaNetX MNXR27713

39. 5-methyl-hexanoyl-ACPmalonyl-[acyl-carrier-protein] C-acyltransferase (decarboxylating) (3OAS5M6), EC 2.3.1.41
   5-methyl-hexanoyl-ACP + H+ + Malonyl-[acyl-carrier protein] → 7-methyl-3-oxo-octanoyl-ACP + acyl carrier protein + CO2  (cytoplasm)
   Genes: (O5A_RS0112745 or O5A_RS0113070) and O5A_RS0104290
   MetaNetX MNXR47562

40. 7-methyl-3-oxo-octanoyl-ACPNADP+ oxidoreductase (3OAR7M8), EC 1.1.1.100
   7-methyl-3-oxo-octanoyl-ACP + H+ + NADPH ⇌ 7-methyl-3-hydroxy-octanoyl-ACP + NADP+  (cytoplasm)
   Genes: O5A_RS0107100 or O5A_RS0110390 or O5A_RS0104280 or O5A_RS0116265 or O5A_RS0123075 or O5A_RS0107080 or O5A_RS0111125 or O5A_RS0122540 or O5A_RS0103430
   MetaNetX MNXR27663

41. 7-methyl-3-hydroxy-octanoyl-ACP hydro-lyase (3HAD7M8), EC 4.2.1.59
   7-methyl-3-hydroxy-octanoyl-ACP → 7-methyl-trans-oct-2-enoyl-ACP + H2O  (cytoplasm)
   MetaNetX MNXR27664

42. 7-methyl-trans-oct-2-enoyl-ACPNAD+ oxidoreductase (A-specific) (EAR7M8x), EC 1.3.1.9
   7-methyl-trans-oct-2-enoyl-ACP + H+ + NADH → 7-methyl-octanoyl-ACP + NAD+  (cytoplasm)
   Genes: O5A_RS0116580 or O5A_RS0110385
   MetaNetX MNXR27714

43. 7-methyl-octanoyl-ACPmalonyl-[acyl-carrier-protein] C-acyltransferase (decarboxylating) (3OAS7M8), EC 2.3.1.41
   7-methyl-octanoyl-ACP + H+ + Malonyl-[acyl-carrier protein] → 9-methyl-3-oxo-decanoyl-ACP + acyl carrier protein + CO2  (cytoplasm)
   Genes: O5A_RS0104290 and (O5A_RS0113070 or O5A_RS0112745)
   MetaNetX MNXR47563

44. 9-methyl-3-oxo-decanoyl-ACPNADP+ oxidoreductase (3OAR9M10), EC 1.1.1.100
   9-methyl-3-oxo-decanoyl-ACP + H+ + NADPH ⇌ 9-methyl-3-hydroxy-decanoyl-ACP + NADP+  (cytoplasm)
   Genes: O5A_RS0122540 or O5A_RS0103430 or O5A_RS0107080 or O5A_RS0111125 or O5A_RS0110390 or O5A_RS0104280 or O5A_RS0107100 or O5A_RS0123075 or O5A_RS0116265
   MetaNetX MNXR27667

45. 9-methyl-3-hydroxy-decanoyl-ACP hydro-lyase (3HAD9M10), EC 4.2.1.59
   9-methyl-3-hydroxy-decanoyl-ACP → 9-methyl-trans-dec-2-enoyl-ACP + H2O  (cytoplasm)
   MetaNetX MNXR27668

46. 9-methyl-trans-dec-2-enoyl-ACPNAD+ oxidoreductase (A-specific) (EAR9M10x), EC 1.3.1.9
   9-methyl-trans-dec-2-enoyl-ACP + H+ + NADH → 9-methyl-decanoyl-ACP + NAD+  (cytoplasm)
   Genes: O5A_RS0110385 or O5A_RS0116580
   MetaNetX MNXR27715

47. 9-methyl-decanoyl-ACPmalonyl-[acyl-carrier-protein] C-acyltransferase (decarboxylating) (3OAS9M10), EC 2.3.1.41
   9-methyl-decanoyl-ACP + H+ + Malonyl-[acyl-carrier protein] → 11-methyl-3-oxo-dodecanoyl-ACP + acyl carrier protein + CO2  (cytoplasm)
   Genes: O5A_RS0104290 and (O5A_RS0113070 or O5A_RS0112745)
   MetaNetX MNXR47564

48. 11-methyl-3-oxo-dodecanoyl-ACPNADP+ oxidoreductase (3OAR11M12), EC 1.1.1.100
   11-methyl-3-oxo-dodecanoyl-ACP + H+ + NADPH ⇌ 11-methyl-3-hydroxy-dodecanoyl-ACP + NADP+  (cytoplasm)
   Genes: O5A_RS0104280 or O5A_RS0110390 or O5A_RS0107100 or O5A_RS0123075 or O5A_RS0116265 or O5A_RS0103430 or O5A_RS0122540 or O5A_RS0111125 or O5A_RS0107080
   MetaNetX MNXR27671

49. 11-methyl-3-hydroxy-dodecanoyl-ACP hydro-lyase (3HAD11M12), EC 4.2.1.59
   11-methyl-3-hydroxy-dodecanoyl-ACP → 11-methyl-trans-dodec-2-enoyl-ACP + H2O  (cytoplasm)
   MetaNetX MNXR27672

50. 11-methyl-trans-dodec-2-enoyl-ACPNAD+ oxidoreductase (A-specific) (EAR11M12x), EC 1.3.1.9
   11-methyl-trans-dodec-2-enoyl-ACP + H+ + NADH → 11-methyl-dodecanoyl-ACP + NAD+  (cytoplasm)
   Genes: O5A_RS0116580 or O5A_RS0110385
   MetaNetX MNXR27716

51. 4-methyl-3-oxo-hexanoyl-ACPmalonyl-[acyl-carrier-protein] C-acyltransferase (decarboxylating) (3OAS4M3O6), EC 2.3.1.41
   2-methylbutanoyl-ACP,2-methylbutyryl-ACP + H+ + Malonyl-[acyl-carrier protein] → 4-methyl-3-oxo-hexanoyl-ACP + acyl carrier protein + CO2  (cytoplasm)
   Genes: O5A_RS0104290 and (O5A_RS0112745 or O5A_RS0113070)
   MetaNetX MNXR47554

52. 4-methyl-3-oxo-hexanoyl-ACPNADP+ oxidoreductase (3OAR4M6), EC 1.1.1.100
   4-methyl-3-oxo-hexanoyl-ACP + H+ + NADPH ⇌ 4-methyl-3-hydroxy-hexanoyl-ACP + NADP+  (cytoplasm)
   Genes: O5A_RS0122540 or O5A_RS0103430 or O5A_RS0107080 or O5A_RS0111125 or O5A_RS0110390 or O5A_RS0104280 or O5A_RS0107100 or O5A_RS0123075 or O5A_RS0116265
   MetaNetX MNXR27634

53. 4-methyl-3-hydroxy-hexanoyl-ACP hydro-lyase (3HAD4M6), EC 4.2.1.59
   4-methyl-3-hydroxy-hexanoyl-ACP → 4-methyl-trans-hex-2-enoyl-ACP + H2O  (cytoplasm)
   MetaNetX MNXR27635

54. 4-methyl-trans-hex-2-enoyl-ACPNAD+ oxidoreductase (A-specific) (EAR4M6x), EC 1.3.1.9
   4-methyl-trans-hex-2-enoyl-ACP + H+ + NADH → 4-methyl-hexanoyl-ACP + NAD+  (cytoplasm)
   Genes: O5A_RS0110385 or O5A_RS0116580
   MetaNetX MNXR27707

55. 4-methyl-hexanoyl-ACPmalonyl-[acyl-carrier-protein] C-acyltransferase (decarboxylating) (3OAS4M6), EC 2.3.1.41
   4-methyl-hexanoyl-ACP + H+ + Malonyl-[acyl-carrier protein] → 6-methyl-3-oxo-octanoyl-ACP + acyl carrier protein + CO2  (cytoplasm)
   Genes: (O5A_RS0112745 or O5A_RS0113070) and O5A_RS0104290
   MetaNetX MNXR47555

56. 6-methyl-3-oxo-octanoyl-ACPNADP+ oxidoreductase (3OAR6M8), EC 1.1.1.100
   6-methyl-3-oxo-octanoyl-ACP + H+ + NADPH ⇌ 6-methyl-3-hydroxy-octanoyl-ACP + NADP+  (cytoplasm)
   Genes: O5A_RS0123075 or O5A_RS0116265 or O5A_RS0104280 or O5A_RS0110390 or O5A_RS0107100 or O5A_RS0103430 or O5A_RS0122540 or O5A_RS0111125 or O5A_RS0107080
   MetaNetX MNXR27638

57. 6-methyl-3-hydroxy-octanoyl-ACP hydro-lyase (3HAD6M8), EC 4.2.1.59
   6-methyl-3-hydroxy-octanoyl-ACP → 6-methyl-trans-oct-2-enoyl-ACP + H2O  (cytoplasm)
   MetaNetX MNXR27639

58. 6-methyl-trans-oct-2-enoyl-ACPNAD+ oxidoreductase (A-specific) (EAR6M8x), EC 1.3.1.9
   6-methyl-trans-oct-2-enoyl-ACP + H+ + NADH → 6-methyl-octanoyl-ACP + NAD+  (cytoplasm)
   Genes: O5A_RS0110385 or O5A_RS0116580
   MetaNetX MNXR27708

59. 6-methyl-octanoyl-ACPmalonyl-[acyl-carrier-protein] C-acyltransferase (decarboxylating) (3OAS6M8), EC 2.3.1.41
   6-methyl-octanoyl-ACP + H+ + Malonyl-[acyl-carrier protein] → 8-methyl-3-oxo-decanoyl-ACP + acyl carrier protein + CO2  (cytoplasm)
   Genes: O5A_RS0104290 and (O5A_RS0112745 or O5A_RS0113070)
   MetaNetX MNXR47556

60. 8-methyl-3-oxo-decanoyl-ACPNADP+ oxidoreductase (3OAR8M10), EC 1.1.1.100
   8-methyl-3-oxo-decanoyl-ACP + H+ + NADPH ⇌ 8-methyl-3-hydroxy-decanoyl-ACP + NADP+  (cytoplasm)
   Genes: O5A_RS0116265 or O5A_RS0123075 or O5A_RS0107100 or O5A_RS0104280 or O5A_RS0110390 or O5A_RS0111125 or O5A_RS0107080 or O5A_RS0103430 or O5A_RS0122540
   MetaNetX MNXR27642

61. 8-methyl-3-hydroxy-decanoyl-ACP hydro-lyase (3HAD8M10), EC 4.2.1.59
   8-methyl-3-hydroxy-decanoyl-ACP → 8-methyl-trans-dec-2-enoyl-ACP + H2O  (cytoplasm)
   MetaNetX MNXR27643

62. 8-methyl-trans-dec-2-enoyl-ACPNAD+ oxidoreductase (A-specific) (EAR8M10x), EC 1.3.1.9
   8-methyl-trans-dec-2-enoyl-ACP + H+ + NADH → 8-methyl-decanoyl-ACP + NAD+  (cytoplasm)
   Genes: O5A_RS0116580 or O5A_RS0110385
   MetaNetX MNXR27709

63. 8-methyl-decanoyl-ACPmalonyl-[acyl-carrier-protein] C-acyltransferase (decarboxylating) (3OAS8M10), EC 2.3.1.41
   8-methyl-decanoyl-ACP + H+ + Malonyl-[acyl-carrier protein] → 10-methyl-3-oxo-dodecanoyl-ACP + acyl carrier protein + CO2  (cytoplasm)
   Genes: O5A_RS0104290 and (O5A_RS0113070 or O5A_RS0112745)
   MetaNetX MNXR47557

64. 10-methyl-3-oxo-dodecanoyl-ACPNADP+ oxidoreductase (3OAR10M12), EC 1.1.1.100
   10-methyl-3-oxo-dodecanoyl-ACP + H+ + NADPH ⇌ 10-methyl-3-hydroxy-dodecanoyl-ACP + NADP+  (cytoplasm)
   Genes: O5A_RS0107080 or O5A_RS0111125 or O5A_RS0122540 or O5A_RS0103430 or O5A_RS0107100 or O5A_RS0110390 or O5A_RS0104280 or O5A_RS0116265 or O5A_RS0123075
   MetaNetX MNXR27646

65. 10-methyl-3-hydroxy-dodecanoyl-ACP hydro-lyase (3HAD10M12), EC 4.2.1.59
   10-methyl-3-hydroxy-dodecanoyl-ACP → 10-methyl-trans-dodec-2-enoyl-ACP + H2O  (cytoplasm)
   MetaNetX MNXR27647

66. 10-methyl-trans-dodec-2-enoyl-ACPNAD+ oxidoreductase (A-specific) (EAR10M12x), EC 1.3.1.9
   10-methyl-trans-dodec-2-enoyl-ACP + H+ + NADH → 10-methyl-dodecanoyl-ACP + NAD+  (cytoplasm)
   Genes: O5A_RS0110385 or O5A_RS0116580
   MetaNetX MNXR27710

67. 4-methyl-pentanoyl-ACPmalonyl-[acyl-carrier-protein] C-acyltransferase (decarboxylating) (3OAS4M5), EC 2.3.1.41
   4-methyl-pentanoyl-ACP + H+ + Malonyl-[acyl-carrier protein] → 6-methyl-3-oxo-heptanoyl-ACP + acyl carrier protein + CO2  (cytoplasm)
   Genes: O5A_RS0104290 and (O5A_RS0112745 or O5A_RS0113070)
   MetaNetX MNXR47569

68. 6-methyl-3-oxo-heptanoyl-ACPNADP+ oxidoreductase (3OAR6M7), EC 1.1.1.100
   6-methyl-3-oxo-heptanoyl-ACP + H+ + NADPH ⇌ 6-methyl-3-hydroxy-heptanoyl-ACP + NADP+  (cytoplasm)
   Genes: O5A_RS0107100 or O5A_RS0110390 or O5A_RS0104280 or O5A_RS0116265 or O5A_RS0123075 or O5A_RS0107080 or O5A_RS0111125 or O5A_RS0122540 or O5A_RS0103430
   MetaNetX MNXR27688

69. 3-oxoacyl-[acyl-carrier-protein] synthase (n-C6:0) (3OAS60), EC 2.3.1.41
   Butyryl-ACP (n-C4:0ACP) + H+ + Malonyl-[acyl-carrier protein] → 3-Oxohexanoyl-[acyl-carrier protein] + acyl carrier protein + CO2  (cytoplasm)
   Genes: (O5A_RS0104290 and (O5A_RS0112745 or O5A_RS0113070)) or O5A_RS0113265
   MetaNetX MNXR81385

70. 3-oxoacyl-[acyl-carrier-protein] reductase (n-C6:0) (3OAR60), EC 1.1.1.100
   3-Oxohexanoyl-[acyl-carrier protein] + H+ + NADPH ⇌ (R)-3-Hydroxyhexanoyl-[acyl-carrier protein] + NADP+  (cytoplasm)
   Genes: O5A_RS0122540 or O5A_RS0103430 or O5A_RS0107080 or O5A_RS0111125 or O5A_RS0123075 or O5A_RS0116265 or O5A_RS0110390 or O5A_RS0104280 or O5A_RS0107100
   MetaNetX MNXR68190

71. 6-methyl-heptanoyl-ACPmalonyl-[acyl-carrier-protein] C-acyltransferase (decarboxylating) (3OAS6M7), EC 2.3.1.41
   6-methyl-heptanoyl-ACP + H+ + Malonyl-[acyl-carrier protein] → 8-methyl-3-oxo-nonanoyl-ACP + acyl carrier protein + CO2  (cytoplasm)
   Genes: (O5A_RS0112745 or O5A_RS0113070) and O5A_RS0104290
   MetaNetX MNXR47570

72. 8-methyl-3-oxo-nonanoyl-ACPNADP+ oxidoreductase (3OAR8M9), EC 1.1.1.100
   8-methyl-3-oxo-nonanoyl-ACP + H+ + NADPH ⇌ 8-methyl-3-hydroxy-nonanoyl-ACP + NADP+  (cytoplasm)
   Genes: O5A_RS0110390 or O5A_RS0104280 or O5A_RS0107100 or O5A_RS0123075 or O5A_RS0116265 or O5A_RS0122540 or O5A_RS0103430 or O5A_RS0107080 or O5A_RS0111125
   MetaNetX MNXR27692

73. 3-oxoacyl-[acyl-carrier-protein] synthase (n-C8:0) (3OAS80), EC 2.3.1.41
   H+ + Hexanoyl-ACP (n-C6:0ACP) + Malonyl-[acyl-carrier protein] → 3-Oxooctanoyl-[acyl-carrier protein] + acyl carrier protein + CO2  (cytoplasm)
   Genes: (O5A_RS0104290 and (O5A_RS0113070 or O5A_RS0112745)) or O5A_RS0113265
   MetaNetX MNXR81386

74. 3-oxoacyl-[acyl-carrier-protein] reductase (n-C8:0) (3OAR80), EC 1.1.1.100
   3-Oxooctanoyl-[acyl-carrier protein] + H+ + NADPH ⇌ (R)-3-Hydroxyoctanoyl-[acyl-carrier protein] + NADP+  (cytoplasm)
   Genes: O5A_RS0111125 or O5A_RS0107080 or O5A_RS0103430 or O5A_RS0122540 or O5A_RS0107100 or O5A_RS0104280 or O5A_RS0110390 or O5A_RS0116265 or O5A_RS0123075
   MetaNetX MNXR68191

75. 8-methyl-nonanoyl-ACPmalonyl-[acyl-carrier-protein] C-acyltransferase (decarboxylating) (3OAS8M9), EC 2.3.1.41
   8-methyl-nonanoyl-ACP + H+ + Malonyl-[acyl-carrier protein] → 10-methyl-3-oxo-undecanoyl-ACP + acyl carrier protein + CO2  (cytoplasm)
   Genes: (O5A_RS0113070 or O5A_RS0112745) and O5A_RS0104290
   MetaNetX MNXR47571

76. 10-methyl-3-oxo-undecanoyl-ACPNADP+ oxidoreductase (3OAR10M11), EC 1.1.1.100
   10-methyl-3-oxo-undecanoyl-ACP + H+ + NADPH ⇌ 10-methyl-3-hydroxy-undecanoyl-ACP + NADP+  (cytoplasm)
   Genes: O5A_RS0107080 or O5A_RS0111125 or O5A_RS0122540 or O5A_RS0103430 or O5A_RS0116265 or O5A_RS0123075 or O5A_RS0107100 or O5A_RS0110390 or O5A_RS0104280
   MetaNetX MNXR27696

77. beta-ketoacyl-ACP synthase (KAS14), EC 2.3.1.41
   Acetyl-ACP + H+ + Malonyl-[acyl-carrier protein] → acyl carrier protein + Acetoacetyl-ACP + CO2  (cytoplasm)
   Genes: ((O5A_RS0113070 or O5A_RS0112745) and O5A_RS0104290) or O5A_RS0113265
   MetaNetX MNXR83172

78. 3-oxoacyl-[acyl-carrier-protein] reductase (n-C4:0) (3OAR40), EC 1.1.1.100
   Acetoacetyl-ACP + H+ + NADPH ⇌ (3R)-3-Hydroxyacyl-[acyl-carrier protein] + NADP+  (cytoplasm)
   Genes: O5A_RS0110390 or O5A_RS0104280 or O5A_RS0107100 or O5A_RS0123075 or O5A_RS0116265 or O5A_RS0122540 or O5A_RS0103430 or O5A_RS0107080 or O5A_RS0111125
   MetaNetX MNXR74285

79. 10-methyl-trans-undec-2-enoyl-ACPNAD+ oxidoreductase (A-specific) (EAR10M11x), EC 1.3.1.9
   10-methyl-trans-undec-2-enoyl-ACP + H+ + NADH → 10-methyl-undecanoyl-ACP + NAD+  (cytoplasm)
   Genes: O5A_RS0110385 or O5A_RS0116580
   MetaNetX MNXR27722

80. enoyl-[acyl-carrier-protein] reductase (NADH) (n-C12:0) (EAR120x), EC 1.3.1.9
   H+ + NADH + trans-Dodec-2-enoyl-[acyl-carrier protein] → Dodecanoyl-ACP (n-C12:0ACP) + NAD+  (cytoplasm)
   Genes: O5A_RS0110385 or O5A_RS0116580
   MetaNetX MNXR68770

81. 12-methyl-trans-tridec-2-enoyl-ACPNAD+ oxidoreductase (A-specific) (EAR12M13x), EC 1.3.1.9
   12-methyl-trans-tridec-2-enoyl-ACP + H+ + NADH → 12-methyl-tridecanoyl-ACP + NAD+  (cytoplasm)
   Genes: O5A_RS0110385 or O5A_RS0116580
   MetaNetX MNXR27723

82. enoyl-[acyl-carrier-protein] reductase (NADH) (n-C14:0) (EAR140x), EC 1.3.1.9
   H+ + NADH + trans-Tetradec-2-enoyl-[acyl-carrier protein] → Myristoyl-ACP (n-C14:0ACP) + NAD+  (cytoplasm)
   Genes: O5A_RS0110385 or O5A_RS0116580
   MetaNetX MNXR68773

83. 14-methyl-trans-pentadec-2-enoyl-ACPNAD+ oxidoreductase (A-specific) (EAR14M15x), EC 1.3.1.9
   14-methyl-trans-pentadec-2-enoyl-ACP + H+ + NADH → 14-methyl-pentadecanoyl-ACP + NAD+  (cytoplasm)
   Genes: O5A_RS0116580 or O5A_RS0110385
   MetaNetX MNXR27724

84. enoyl-[acyl-carrier-protein] reductase (NADH) (n-C16:0) (EAR160x), EC 1.3.1.9
   H+ + NADH + trans-Hexadec-2-enoyl-[acyl-carrier protein] → NAD+ + Palmitoyl-ACP (n-C16:0ACP)  (cytoplasm)
   Genes: O5A_RS0116580 or O5A_RS0110385
   MetaNetX MNXR74372

85. enoyl-[acyl-carrier-protein] reductase (NADH) (n-C18:0) (EAR180x), EC 1.3.1.9
   H+ + NADH + trans-octadec-2-enoyl-[acyl-carrier protein] → NAD+ + Octadecanoyl-ACP (n-C18:0ACP)  (cytoplasm)
   Genes: O5A_RS0110385 or O5A_RS0116580
   MetaNetX MNXR27738

86. enoyl-[acyl-carrier-protein] reductase (NADH) (n-C4:0) (EAR40x), EC 1.3.1.9
   But-2-enoyl-[acyl-carrier protein] + H+ + NADH → Butyryl-ACP (n-C4:0ACP) + NAD+  (cytoplasm)
   Genes: O5A_RS0110385 or O5A_RS0116580

87. 4-methyl-trans-pent-2-enoyl-ACPNAD+ oxidoreductase (A-specific) (EAR4M5x), EC 1.3.1.9
   4-methyl-trans-pent-2-enoyl-ACP + H+ + NADH → 4-methyl-pentanoyl-ACP + NAD+  (cytoplasm)
   Genes: O5A_RS0110385 or O5A_RS0116580
   MetaNetX MNXR27719

88. enoyl-[acyl-carrier-protein] reductase (NADH) (n-C6:0) (EAR60x), EC 1.3.1.9
   H+ + NADH + trans-Hex-2-enoyl-[acyl-carrier protein] → Hexanoyl-ACP (n-C6:0ACP) + NAD+  (cytoplasm)
   Genes: O5A_RS0110385 or O5A_RS0116580
   MetaNetX MNXR68780

89. 6-methyl-trans-hept-2-enoyl-ACPNAD+ oxidoreductase (A-specific) (EAR6M7x), EC 1.3.1.9
   6-methyl-trans-hept-2-enoyl-ACP + H+ + NADH → 6-methyl-heptanoyl-ACP + NAD+  (cytoplasm)
   Genes: O5A_RS0110385 or O5A_RS0116580
   MetaNetX MNXR27720

90. enoyl-[acyl-carrier-protein] reductase (NADH) (n-C8:0) (EAR80x), EC 1.3.1.9
   H+ + NADH + trans-Oct-2-enoyl-[acyl-carrier protein] → NAD+ + Octanoyl-ACP (n-C8:0ACP)  (cytoplasm)
   Genes: O5A_RS0110385 or O5A_RS0116580
   MetaNetX MNXR68782

91. 8-methyl-trans-non-2-enoyl-ACPNAD+ oxidoreductase (A-specific) (EAR8M9x), EC 1.3.1.9
   8-methyl-trans-non-2-enoyl-ACP + H+ + NADH → 8-methyl-nonanoyl-ACP + NAD+  (cytoplasm)
   Genes: O5A_RS0110385 or O5A_RS0116580
   MetaNetX MNXR27721

92. 3-hydroxyacyl-CoA dehydratase (3-hydroxyisobutyryl-CoA) (ECOAH12), EC 4.2.1.17
   2-Methylprop-2-enoyl-CoA + H2O → (S)-3-Hydroxyisobutyryl-CoA  (cytoplasm)
   Genes: O5A_RS0110980 or O5A_RS0110330 or O5A_RS0104770 or O5A_RS0107055
   MetaNetX MNXR32870

93. 2-Methylprop-2-enoyl-CoA (2-Methylbut-2-enoyl-CoA) (ECOAH9), EC 4.2.1.17
   2-methylcrotonoyl-CoA(4-) + H2O ⇌ (2S,3S)-3-hydroxy-2-methylbutanoyl-CoA(4-)  (cytoplasm)
   Genes: O5A_RS0104770 or O5A_RS0107055 or O5A_RS0110330
   MetaNetX MNXR1873

94. 3-hydroxyacyl-CoA dehydrogenase (2-Methylacetoacetyl-CoA) (HACD9), EC 1.1.1.35
   (2S,3S)-3-hydroxy-2-methylbutanoyl-CoA(4-) + NAD+ ⇌ 2-methylacetoacetyl-CoA(4-) + H+ + NADH  (cytoplasm)
   Genes: O5A_RS0104770 and unknown gene
   MetaNetX MNXR2909

95. Fatty-Acid- Coenzyme A Ligase (Tetradecanoate) (FACOAL140i), EC 6.2.1.3
   ATP + CoA + tetradecanoate (n-C14:0) → AMP + Diphosphate + Tetradecanoyl-CoA (n-C14:0CoA)  (cytoplasm)
   Genes: O5A_RS0115385 or O5A_RS0111025 or O5A_RS0115390 or O5A_RS0100325 or O5A_RS0111075 or O5A_RS0100365

96. C160 Fatty Acid Activation (FACOAL160i), EC 6.2.1.3
   ATP + CoA + Hexadecanoate (n-C16:0) → AMP + Palmitoyl-CoA (n-C16:0CoA) + Diphosphate  (cytoplasm)
   Genes: O5A_RS0115385 or O5A_RS0111025 or O5A_RS0111075 or O5A_RS0100365 or O5A_RS0100325 or O5A_RS0115390 or O5A_RS0116775

97. Fatty-Acid- Coenzyme A Ligase (Hexadecenoate) (FACOAL161)
   ATP + CoA + Hexadecenoate (n-C16:1) ⇌ AMP + Hexadecenoyl-CoA (n-C16:1CoA) + Diphosphate  (cytoplasm)
   Genes: O5A_RS0111075 or O5A_RS0100365 or O5A_RS0115390 or O5A_RS0100325 or O5A_RS0115385 or O5A_RS0111025
   MetaNetX MNXR99156

98. C180 Fatty Acid Activation (FACOAL180i), EC 6.2.1.3
   ATP + CoA + octadecanoate (n-C18:0) → AMP + Diphosphate + Stearoyl-CoA (n-C18:0CoA)  (cytoplasm)
   Genes: O5A_RS0111075 or O5A_RS0100365 or O5A_RS0115390 or O5A_RS0100325 or O5A_RS0115385 or O5A_RS0111025

99. C181 Fatty Acid Activation (FACOAL181i), EC 6.2.1.3
   ATP + CoA + octadecenoate (n-C18:1) → AMP + Octadecenoyl-CoA (n-C18:1CoA) + Diphosphate  (cytoplasm)
   Genes: O5A_RS0111025 or O5A_RS0115385 or O5A_RS0100365 or O5A_RS0111075 or O5A_RS0100325 or O5A_RS0115390

100. fatty-acid--CoA ligase (ANTEISO15) (FACOALAI15), EC 6.2.1.3
   ATP + CoA + Fatty acid (Anteiso-C15:0) ⇌ fa4coa,Anteiso-C15:0 CoA Anteisopentadecanoyl-CoA + AMP + Diphosphate  (cytoplasm)
   Genes: O5A_RS0100365 or O5A_RS0111075 or O5A_RS0100325 or O5A_RS0115390 or O5A_RS0111025 or O5A_RS0115385
   MetaNetX MNXR27602

101. fatty-acid--CoA ligase (ANTEISO17) (FACOALAI17), EC 6.2.1.3
   ATP + CoA + Fatty acid (Anteiso-C17:0) ⇌ fa12coa,Anteiso-C17:0 CoA Anteisoheptadecanoyl-CoA + AMP + Diphosphate  (cytoplasm)
   Genes: O5A_RS0111075 or O5A_RS0100365 or O5A_RS0100325 or O5A_RS0115390 or O5A_RS0115385 or O5A_RS0111025
   MetaNetX MNXR27605

102. fatty-acid--CoA ligase (ISO14) (FACOALI14), EC 6.2.1.3
   ATP + CoA + Fatty acid (Iso-C14:0) ⇌ AMP + fa1coa,Iso-C14:0 CoA Isotetradecanoyl-CoA + Diphosphate  (cytoplasm)
   Genes: O5A_RS0100325 or O5A_RS0115390 or O5A_RS0111075 or O5A_RS0100365 or O5A_RS0115385 or O5A_RS0111025
   MetaNetX MNXR27601

103. fatty-acid--CoA ligase (ISO15) (FACOALI15), EC 6.2.1.3
   ATP + CoA + Fatty acid (Iso-C15:0) ⇌ AMP + fa3coa,Iso-C15:0 CoA Isopentadecanoyl-CoA + Diphosphate  (cytoplasm)
   Genes: O5A_RS0111075 or O5A_RS0100365 or O5A_RS0100325 or O5A_RS0115390 or O5A_RS0115385 or O5A_RS0111025
   MetaNetX MNXR27603

104. fatty-acid--CoA ligase (ISO16) (FACOALI16), EC 6.2.1.3
   ATP + CoA + Fatty acid (iso-C16:0) ⇌ AMP + fa6coa,Iso-C16:0 CoA Isohexadecanoyl-CoA + Diphosphate  (cytoplasm)
   Genes: O5A_RS0111025 or O5A_RS0115385 or O5A_RS0115390 or O5A_RS0100325 or O5A_RS0100365 or O5A_RS0111075
   MetaNetX MNXR27604

105. fatty-acid--CoA ligase (ISO17) (FACOALI17), EC 6.2.1.3
   ATP + CoA + Fatty acid (Iso-C17:0) ⇌ AMP + fa11coa, Iso-C17:0 CoA Isoheptadecanoyl-CoA + Diphosphate  (cytoplasm)
   Genes: O5A_RS0115390 or O5A_RS0100325 or O5A_RS0111075 or O5A_RS0100365 or O5A_RS0115385 or O5A_RS0111025
   MetaNetX MNXR27606

106. 3-hydroxyacyl-CoA dehydrogenase (acetoacetyl-CoA) (HACD1), EC 1.1.1.35
   Acetoacetyl-CoA + H+ + NADH ⇌ (S)-3-hydroxybutanoyl-CoA(4-) + NAD+  (cytoplasm)
   Genes: O5A_RS0104770 and unknown gene
   MetaNetX MNXR2899

107. 3-hydroxyacyl-CoA dehydratase (3-hydroxybutanoyl-CoA) (ECOAH1), EC 4.2.1.17
   (S)-3-hydroxybutanoyl-CoA(4-) ⇌ crotonoyl-CoA(4-) + H2O  (cytoplasm)
   Genes: O5A_RS0110330 or O5A_RS0104770 or O5A_RS0107055
   MetaNetX MNXR1863

108. 3-hydroxyacyl-CoA dehydrogenase (3-oxohexanoyl-CoA) (HACD2), EC 1.1.1.35
   3-Oxohexanoyl-CoA + H+ + NADH ⇌ (S)-3-Hydroxyhexanoyl-CoA + NAD+  (cytoplasm)
   Genes: O5A_RS0104770 and unknown gene
   MetaNetX MNXR2901

109. 3-hydroxyacyl-CoA dehydrogenase (3-oxooctanoyl-CoA) (HACD3), EC 1.1.1.35
   3-Oxooctanoyl-CoA + H+ + NADH ⇌ (S)-3-Hydroxyoctanoyl-CoA + NAD+  (cytoplasm)
   Genes: unknown gene and O5A_RS0104770
   MetaNetX MNXR2902

110. 3-hydroxyacyl-CoA dehydratase (3-hydroxyoctanoyl-CoA) (ECOAH3), EC 4.2.1.17
   (S)-3-Hydroxyoctanoyl-CoA ⇌ H2O + trans-Oct-2-enoyl-CoA  (cytoplasm)
   Genes: O5A_RS0110330 or O5A_RS0107055 or O5A_RS0104770
   MetaNetX MNXR1867

111. acyl-CoA dehydrogenase (octanoyl-CoA), reversed (ACOAD3rev), EC 1.3.8.7, 1.3.8.8
   H+ + NADH + trans-Oct-2-enoyl-CoA → NAD+ + Octanoyl-CoA (n-C8:0CoA)  (cytoplasm)
   Genes: O5A_RS0108065 or O5A_RS0111055 or O5A_RS0107025 or O5A_RS0107065
   MetaNetX MNXR415

112. 3-hydroxyacyl-CoA dehydrogenase (3-oxodecanoyl-CoA) (HACD4), EC 1.1.1.35
   3-Oxodecanoyl-CoA + H+ + NADH ⇌ (S)-3-Hydroxydecanoyl-CoA + NAD+  (cytoplasm)
   Genes: O5A_RS0104770 and unknown gene
   MetaNetX MNXR2903

113. 3-hydroxyacyl-CoA dehydratase (3-hydroxydecanoyl-CoA) (ECOAH4), EC 4.2.1.17
   (S)-3-Hydroxydecanoyl-CoA ⇌ trans-Dec-2-enoyl-CoA + H2O  (cytoplasm)
   Genes: O5A_RS0104770 or O5A_RS0107055 or O5A_RS0110330
   MetaNetX MNXR1868

114. acyl-CoA dehydrogenase (decanoyl-CoA), reversed (ACOAD4rev), EC 1.3.8.7, 1.3.8.8
   trans-Dec-2-enoyl-CoA + H+ + NADH → Decanoyl-CoA (n-C10:0CoA) + NAD+  (cytoplasm)
   Genes: O5A_RS0108065 or O5A_RS0107065 or O5A_RS0107025 or O5A_RS0111055
   MetaNetX MNXR417

115. 3-hydroxyacyl-CoA dehydrogenase (3-oxododecanoyl-CoA) (HACD5), EC 1.1.1.35
   3-Oxododecanoyl-CoA + H+ + NADH ⇌ (S)-3-Hydroxydodecanoyl-CoA + NAD+  (cytoplasm)
   Genes: O5A_RS0104770 and unknown gene
   MetaNetX MNXR2904

116. 3-hydroxyacyl-CoA dehydratase (3-hydroxydodecanoyl-CoA) (ECOAH5), EC 4.2.1.17
   (S)-3-Hydroxydodecanoyl-CoA ⇌ trans-Dodec-2-enoyl-CoA + H2O  (cytoplasm)
   Genes: O5A_RS0110330 or O5A_RS0107055 or O5A_RS0104770
   MetaNetX MNXR1869

117. acyl-CoA dehydrogenase (dodecanoyl-CoA), reversed (ACOAD5rev), EC 1.3.8.7, 1.3.8.8
   trans-Dodec-2-enoyl-CoA + H+ + NADH → Dodecanoyl-CoA (n-C12:0CoA) + NAD+  (cytoplasm)
   Genes: O5A_RS0108065 or O5A_RS0111055 or O5A_RS0107025 or O5A_RS0107065
   MetaNetX MNXR419

118. 3-hydroxyacyl-CoA dehydrogenase (3-oxotetradecanoyl-CoA) (HACD6), EC 1.1.1.35
   3-Oxotetradecanoyl-CoA + H+ + NADH ⇌ (S)-3-Hydroxytetradecanoyl-CoA + NAD+  (cytoplasm)
   Genes: O5A_RS0104770 and unknown gene
   MetaNetX MNXR2905

119. 3-hydroxyacyl-CoA dehydratase (3-hydroxytetradecanoyl-CoA) (ECOAH6), EC 4.2.1.17
   (S)-3-Hydroxytetradecanoyl-CoA ⇌ H2O + trans-Tetradec-2-enoyl-CoA  (cytoplasm)
   Genes: O5A_RS0110330 or O5A_RS0107055 or O5A_RS0104770
   MetaNetX MNXR1870

120. acyl-CoA dehydrogenase (tetradecanoyl-CoA), reversed (ACOAD6rev), EC 1.3.8.7, 1.3.8.8
   H+ + NADH + trans-Tetradec-2-enoyl-CoA → NAD+ + Tetradecanoyl-CoA (n-C14:0CoA)  (cytoplasm)
   Genes: O5A_RS0107025 or O5A_RS0107065 or O5A_RS0111055 or O5A_RS0108065
   MetaNetX MNXR421

121. 3-hydroxyacyl-CoA dehydrogenase (3-oxohexadecanoyl-CoA) (HACD7), EC 1.1.1.35
   3-oxopalmitoyl-CoA(4-) + H+ + NADH ⇌ (S)-3-Hydroxyhexadecanoyl-CoA + NAD+  (cytoplasm)
   Genes: O5A_RS0104770 and unknown gene
   MetaNetX MNXR2906

122. 3-hydroxyacyl-CoA dehydratase (3-hydroxyhexadecanoyl-CoA) (ECOAH7), EC 4.2.1.17
   (S)-3-Hydroxyhexadecanoyl-CoA ⇌ H2O + trans-Hexadec-2-enoyl-CoA  (cytoplasm)
   Genes: O5A_RS0104770 or O5A_RS0107055 or O5A_RS0110330
   MetaNetX MNXR1871

123. acyl-CoA dehydrogenase (hexadecanoyl-CoA), irreversible (ACOAD7i), EC 1.3.8.7, 1.3.8.8
   H+ + trans-Hexadec-2-enoyl-CoA + NADH → NAD+ + Palmitoyl-CoA (n-C16:0CoA)  (cytoplasm)
   Genes: O5A_RS0107065 or O5A_RS0107025 or O5A_RS0111055 or O5A_RS0108065
   MetaNetX MNXR423

124. 3-hydroxyadipyl-CoA dehydrogenase (NADH) (HADPCOADH3), EC 1.1.1.35
   (3S)-3-Hydroxyadipyl-CoA + NAD+ → H+ + NADH + 3-Oxoadipyl-CoA  (cytoplasm)
   Genes: unknown gene and O5A_RS0104770
   MetaNetX MNXR60328